A KEGG organism pathway
Organism: Sulfuricella denitrificans (Prokaryotes > Bacteria > Betaproteobacteria > Sulfuricella) (part 5 of 7)
Genes are placed on KEGG's reference pathway by orthology. The organism may not use every step.

[Reaction sequence 67]
(1) Chorismate <=> Prephenate (R01715, EC 5.4.99.5). Catalysed by chorismate mutase / prephenate dehydratase: pheA (SCD_n01028).
(2) Prephenate <=> 3-(4-Hydroxyphenyl)pyruvate. Prephenate + NAD+ <=> 3-(4-Hydroxyphenyl)pyruvate + CO2 + NADH + H+ (R01728, EC 1.3.1.12). Catalysed by prephenate dehydrogenase: tyrA (SCD_n01031).
(3) 3-(4-Hydroxyphenyl)pyruvate <=> L-Tyrosine. L-Tyrosine + 2-Oxoglutarate <=> 3-(4-Hydroxyphenyl)pyruvate + L-Glutamate (R00734, EC 2.6.1.1, 2.6.1.9). Catalysed by aspartate aminotransferase: SCD_n00025, SCD_n01551; histidinol-phosphate aminotransferase: hisC, SCD_n01029.

[Reaction sequence 68 (genes listed for only part of it)]
(1) L-Methionine <=> S-Adenosyl-L-methionine. Orthophosphate + Diphosphate + S-Adenosyl-L-methionine <=> ATP + L-Methionine + H2O (R00177, EC 2.5.1.6). Catalysed by S-adenosylmethionine synthetase: SCD_n00307.
(2) S-Adenosyl-L-methionine <=> S-Adenosyl-L-homocysteine. S-Adenosyl-L-methionine + DNA cytosine <=> S-Adenosyl-L-homocysteine + 5-Methylcytosine in DNA (R04858, EC 2.1.1.37). Catalysed by DNA (cytosine-5)-methyltransferase 1: SCD_n00132.
(3) S-Adenosyl-L-homocysteine <=> L-Homocysteine. S-Adenosyl-L-homocysteine + H2O <=> Adenosine + L-Homocysteine (R00192, EC 3.13.2.1). Catalysed by adenosylhomocysteinase: ahcY (SCD_n00424).
(4) L-Serine + L-Homocysteine <=> L-Cystathionine. Reaction R01290. No gene is listed for this step.

[Reaction sequence 69 (genes listed for only part of it)]
(1) Tetrahydrofolate <=> 5,10-Methylenetetrahydrofolate. Reaction R00945 (glyA), as in step 1 of reaction sequence 59.
(2) 5,10-Methylenetetrahydrofolate <=> 5,10-Methenyltetrahydrofolate. 5,10-Methylenetetrahydrofolate + NADP+ <=> 5,10-Methenyltetrahydrofolate + NADPH (R01220, EC 1.5.1.5). Catalysed by methylenetetrahydrofolate dehydrogenase (NADP+) / methenyltetrahydrofolate cyclohydrolase: SCD_n01707.
(3) 5,10-Methenyltetrahydrofolate <=> 10-Formyltetrahydrofolate. 5,10-Methenyltetrahydrofolate + H2O <=> 10-Formyltetrahydrofolate + H+ (R01655, EC 3.5.4.9). Catalysed by methylenetetrahydrofolate dehydrogenase (NADP+) / methenyltetrahydrofolate cyclohydrolase: SCD_n01707.
(4) 10-Formyltetrahydrofolate <=> Tetrahydrofolate. Reaction R00943. No gene is listed for this step.

[Reaction sequence 70 (genes listed for only part of it)]
(1) Pyruvate <=> (R)-2-Methylmalate. Reaction R07399. No gene is listed for this step.
(2) (R)-2-Methylmalate <=> 2-Methylmaleate. (R)-2-Methylmalate <=> 2-Methylmaleate + H2O (R03896, EC 4.2.1.35). Catalysed by 3-isopropylmalate/(R)-2-methylmalate dehydratase large subunit: leuC; 3-isopropylmalate/(R)-2-methylmalate dehydratase small subunit: leuD.
(3) 2-Methylmaleate <=> D-erythro-3-Methylmalate. 2-Methylmaleate + H2O <=> D-erythro-3-Methylmalate (R03898, EC 4.2.1.35). Catalysed by 3-isopropylmalate/(R)-2-methylmalate dehydratase large subunit: leuC; 3-isopropylmalate/(R)-2-methylmalate dehydratase small subunit: leuD.
(4) D-erythro-3-Methylmalate <=> 2-Oxobutanoate. 2-Oxobutanoate + CO2 + NADH + H+ <=> D-erythro-3-Methylmalate + NAD+ (R00994, EC 1.1.1.85). Catalysed by 3-isopropylmalate dehydrogenase: SCD_n00875.

[Reaction sequence 71 (genes listed for only part of it)]
(1) UDP-glucose <=> UDP-glucuronate. Reaction R00286 (SCD_n01039), as in step 1 of reaction sequence 50.
(2) UDP-glucuronate <=> UDP-L-Ara4O. Reaction R07658. No gene is listed for this step.
(3) UDP-L-Ara4O <=> UDP-L-Ara4N. Reaction R07659. No gene is listed for this step.
(4) UDP-L-Ara4N <=> UDP-L-Ara4FN. Reaction R07660. No gene is listed for this step.
(5) UDP-L-Ara4FN <=> Undecaprenyl phosphate alpha-L-Ara4FN. UDP-L-Ara4FN + di-trans,poly-cis-Undecaprenyl phosphate <=> Undecaprenyl phosphate alpha-L-Ara4FN + UDP (R07661, EC 2.4.2.53). Catalysed by undecaprenyl-phosphate 4-deoxy-4-formamido-L-arabinose transferase: SCD_n01752.
(6) Undecaprenyl phosphate alpha-L-Ara4FN <=> Undecaprenyl phosphate alpha-L-Ara4N. Undecaprenyl phosphate alpha-L-Ara4FN + H2O <=> Undecaprenyl phosphate alpha-L-Ara4N + Formate (R07662, EC 3.5.1.-). Catalysed by undecaprenyl phosphate-alpha-L-ara4FN deformylase: SCD_n01755.

[Reaction sequence 72 (genes listed for only part of it)]
(1) 5-(2-Hydroxyethyl)-4-methylthiazole <=> 4-Methyl-5-(2-phosphooxyethyl)thiazole. Reaction R04448. No gene is listed for this step.
(2) New starting compound: 4-Amino-5-hydroxymethyl-2-methylpyrimidine <=> 4-Amino-2-methyl-5-(phosphooxymethyl)pyrimidine. ATP + 4-Amino-5-hydroxymethyl-2-methylpyrimidine <=> ADP + 4-Amino-2-methyl-5-(phosphooxymethyl)pyrimidine (R03471, EC 2.7.1.49). Catalysed by hydroxymethylpyrimidine/phosphomethylpyrimidine kinase: SCD_n02927.
(3) 4-Amino-2-methyl-5-(phosphooxymethyl)pyrimidine <=> 4-Amino-5-hydroxymethyl-2-methylpyrimidine diphosphate. Reaction R04509 (SCD_n02927), as in step 7 of reaction sequence 61.
(4) 4-Amino-5-hydroxymethyl-2-methylpyrimidine diphosphate + 4-Methyl-5-(2-phosphooxyethyl)thiazole <=> Thiamin monophosphate. 4-Amino-5-hydroxymethyl-2-methylpyrimidine diphosphate + 4-Methyl-5-(2-phosphooxyethyl)thiazole <=> Diphosphate + Thiamin monophosphate (R03223, EC 2.5.1.3). Catalysed by thiamine-phosphate pyrophosphorylase: SCD_n02928.

[Reaction sequence 73 (genes listed for only part of it)]
(1) 3-Phospho-D-glycerate <=> 3-Phosphonooxypyruvate. Reaction R01513. No gene is listed for this step.
(2) 3-Phosphonooxypyruvate <=> O-Phospho-L-serine. O-Phospho-L-serine + 2-Oxoglutarate <=> 3-Phosphonooxypyruvate + L-Glutamate (R04173, EC 2.6.1.52). Catalysed by phosphoserine aminotransferase: SCD_n01027.
(3) O-Phospho-L-serine <=> L-Serine. O-Phospho-L-serine + H2O <=> L-Serine + Orthophosphate (R00582, EC 3.1.3.3). Catalysed by phosphoserine phosphatase: SCD_n01693; phosphoserine / homoserine phosphotransferase: SCD_n02145.

[Reaction sequence 74 (genes listed for only part of it)]
(1) Dimethylallyl diphosphate + Isopentenyl diphosphate <=> Geranyl diphosphate. Dimethylallyl diphosphate + Isopentenyl diphosphate <=> Diphosphate + Geranyl diphosphate (R01658, EC 2.5.1.1). Catalysed by farnesyl diphosphate synthase: SCD_n02195.
(2) Geranyl diphosphate + Isopentenyl diphosphate <=> trans,trans-Farnesyl diphosphate. Geranyl diphosphate + Isopentenyl diphosphate <=> Diphosphate + trans,trans-Farnesyl diphosphate (R02003, EC 2.5.1.10). Catalysed by farnesyl diphosphate synthase: SCD_n02195.
(3) trans,trans-Farnesyl diphosphate + Isopentenyl diphosphate <=> Geranylgeranyl diphosphate. Reaction R02061. No gene is listed for this step.

[Reaction sequence 75 (genes listed for only part of it)]
(1) L-Arginine <=> Agmatine. L-Arginine <=> Agmatine + CO2 (R00566, EC 4.1.1.19). Catalysed by arginine decarboxylase: ldcC (SCD_n01868).
(2) Agmatine <=> Putrescine. Reaction R01157. No gene is listed for this step.
(3) New starting compound: S-Adenosyl-L-methionine <=> S-Adenosylmethioninamine. Reaction R00178. No gene is listed for this step.
(4) S-Adenosylmethioninamine + Putrescine <=> Spermidine. S-Adenosylmethioninamine + Putrescine <=> 5'-Methylthioadenosine + Spermidine (R01920, EC 2.5.1.16). Catalysed by spermidine synthase: SCD_n01371, SCD_n02114, SCD_n03051.

[Reaction sequence 76]
(1) Starch <=> D-Glucose 1-phosphate. Starch + Orthophosphate <=> Amylose + D-Glucose 1-phosphate (R02111, EC 2.4.1.1). Catalysed by glycogen phosphorylase: SCD_n00299, SCD_n00706, SCD_n01935, SCD_n02100; 4-alpha-glucanotransferase: SCD_n02434, SCD_n02442; 4-alpha-glucanotransferase: amyA (SCD_n01923).
(2) D-Glucose 1-phosphate <=> D-Glucose 6-phosphate (R08639, EC 5.4.2.2). Catalysed by phosphoglucomutase: pgm; phosphomannomutase / phosphoglucomutase: manB2.

[Reaction sequence 77 (genes listed for only part of it)]
(1) GMP <=> Guanosine. GMP + H2O <=> Guanosine + Orthophosphate (R01227, EC 3.1.3.5, 3.1.3.-). Catalysed by 5'/3'-nucleotidase: surE; GMP/IMP 5'-nucleotidase: SCD_n01123.
(2) Guanosine <=> Guanine. Guanosine + Orthophosphate <=> Guanine + alpha-D-Ribose 1-phosphate (R02147, EC 2.4.2.1). Catalysed by purine-nucleoside/S-methyl-5'-thioadenosine phosphorylase / adenosine deaminase: SCD_n01843; purine/pyrimidine-nucleoside phosphorylase: SCD_n02187.
(3) Guanine <=> Xanthine. Reaction R01676. No gene is listed for this step.
(4) Xanthine <=> Urate. Reaction R02103 or R02107. No gene is listed for this step.

[Reaction sequence 78 (genes listed for only part of it)]
(1) Sedoheptulose 7-phosphate <=> D-glycero-alpha-D-manno-Heptose 7-phosphate (R09769, EC 5.3.1.28). Catalysed by D-sedoheptulose 7-phosphate isomerase: SCD_n02502.
(2) D-glycero-alpha-D-manno-Heptose 7-phosphate <=> D-glycero-alpha-D-manno-Heptose 1,7-bisphosphate. Reaction R09770. No gene is listed for this step.
(3) D-glycero-alpha-D-manno-Heptose 1,7-bisphosphate <=> D-glycero-alpha-D-manno-Heptose 1-phosphate. D-glycero-alpha-D-manno-Heptose 1,7-bisphosphate + H2O <=> D-glycero-alpha-D-manno-Heptose 1-phosphate + Orthophosphate (R09771, EC 3.1.3.83). Catalysed by D-glycero-D-manno-heptose 1,7-bisphosphate phosphatase: gmhB.
(4) D-glycero-alpha-D-manno-Heptose 1-phosphate <=> GDP-D-glycero-alpha-D-manno-heptose. Reaction R09772. No gene is listed for this step.

[Further reactions]
Propenoyl-CoA <=> Propanoyl-CoA. Propanoyl-CoA + NADP+ <=> Propenoyl-CoA + NADPH + H+ (R00919, EC 1.3.1.-). Catalysed by acrylyl-CoA reductase (NADPH): SCD_n01504.
7,9,12-Octaketide intermediate 3 <=> Octaketide bicyclic intermediate. 7,9,12-Octaketide intermediate 3 <=> Octaketide bicyclic intermediate + H2O (R09305, EC 4.-.-.-). Catalysed by cyclase: SCD_n01212.
2-Hydroxymuconate <=> gamma-Oxalocrotonate (R03966, EC 5.3.2.6). Catalysed by 4-oxalocrotonate tautomerase: SCD_n01292.
2-Hydroxy-5-methyl-cis,cis-muconate <=> 2-Oxo-5-methyl-cis-muconate (R05389, EC 5.3.2.6). Catalysed by 4-oxalocrotonate tautomerase: SCD_n01292.
2-Oxoglutarate <=> L-Glutamate. L-Glutamate + NADP+ + H2O <=> 2-Oxoglutarate + Ammonia + NADPH + H+ (R00248, EC 1.4.1.13). Catalysed by glutamate synthase (NADPH) large chain: SCD_n03007; glutamate synthase (NADPH) small chain: gltD (SCD_n03008).
5'-Methylthioadenosine <=> S-Methyl-5-thio-D-ribose 1-phosphate. 5'-Methylthioadenosine + Orthophosphate <=> Adenine + S-Methyl-5-thio-D-ribose 1-phosphate (R01402, EC 2.4.2.28). Catalysed by purine-nucleoside/S-methyl-5'-thioadenosine phosphorylase / adenosine deaminase: SCD_n01843.
S-Methyl-5-thio-D-ribose 1-phosphate <=> S-Methyl-5-thio-D-ribulose 1-phosphate (R04420, EC 5.3.1.23). Catalysed by methylthioribose-1-phosphate isomerase: SCD_n00520.
Cobyrinate <=> Cob(II)yrinate a,c diamide. Cobyrinate + 2 L-Glutamine + 2 ATP + 2 H2O <=> Cob(II)yrinate a,c diamide + 2 L-Glutamate + 2 ADP + 2 Orthophosphate (R05815, EC 6.3.5.11). Catalysed by cobyrinic acid a,c-diamide synthase: dsrN (SCD_n02706).
Geranylgeranyl diphosphate <=> Prephytoene diphosphate. 2 Geranylgeranyl diphosphate <=> Diphosphate + Prephytoene diphosphate (R02065, EC 2.5.1.32). Catalysed by 15-cis-phytoene synthase: SCD_n01777.
Prephytoene diphosphate <=> 15-cis-Phytoene. Prephytoene diphosphate <=> Diphosphate + 15-cis-Phytoene (R04218, EC 2.5.1.32). Catalysed by 15-cis-phytoene synthase: SCD_n01777.
trans-Anhydromevalonate 5-phosphate <=> Isopentenyl phosphate. trans-Anhydromevalonate 5-phosphate <=> Isopentenyl phosphate + CO2 (R12895, EC 4.1.1.126). Catalysed by flavin prenyltransferase: SCD_n00549.
5-Oxopentanoate <=> Glutarate. 5-Oxopentanoate + NAD+ + H2O <=> Glutarate + NADH + H+ (R02401, EC 1.2.1.20). Catalysed by succinate-semialdehyde dehydrogenase / glutarate-semialdehyde dehydrogenase: SCD_n00395.
Hydrogenobyrinate <=> Hydrogenobyrinate a,c diamide. Hydrogenobyrinate + 2 L-Glutamine + 2 ATP + 2 H2O <=> Hydrogenobyrinate a,c diamide + 2 Orthophosphate + 2 L-Glutamate + 2 ADP (R05224, EC 6.3.5.9). Catalysed by cobyrinic acid a,c-diamide synthase: dsrN.
D-Ribulose 1,5-bisphosphate <=> 2-Phosphoglycolate + 3-Phospho-D-glycerate. D-Ribulose 1,5-bisphosphate + Oxygen <=> 3-Phospho-D-glycerate + 2-Phosphoglycolate (R03140, EC 4.1.1.39). Catalysed by ribulose-bisphosphate carboxylase large chain: cbbL, cbbM; ribulose-bisphosphate carboxylase small chain: cbbS.
2-Phosphoglycolate <=> Glycolate. 2-Phosphoglycolate + H2O <=> Glycolate + Orthophosphate (R01334, EC 3.1.3.18). Catalysed by phosphoglycolate phosphatase: SCD_n01545, SCD_n02534.
Glycolate + Oxygen <=> Glyoxylate + Hydrogen peroxide (R00475, EC 1.1.3.15). Catalysed by glycolate dehydrogenase FAD-linked subunit: SCD_n01137; glycolate dehydrogenase FAD-binding subunit: SCD_n01138; glycolate dehydrogenase iron-sulfur subunit: SCD_n01139, SCD_n02525.
Glyoxylate + L-Glutamate <=> 2-Oxoglutarate + Glycine. Glycine + 2-Oxoglutarate <=> Glyoxylate + L-Glutamate (R00372, EC 2.6.1.44). Catalysed by alanine-glyoxylate transaminase / serine-glyoxylate transaminase / serine-pyruvate transaminase: SCD_n01140.
Glyoxylate <=> Glycine. L-Alanine + Glyoxylate <=> Pyruvate + Glycine (R00369, EC 2.6.1.44). Catalysed by alanine-glyoxylate transaminase / serine-glyoxylate transaminase / serine-pyruvate transaminase: SCD_n01140.
Uridine <=> alpha-D-Ribose 1-phosphate. Uridine + Orthophosphate <=> Uracil + alpha-D-Ribose 1-phosphate (R01876, EC 2.4.2.2). Catalysed by purine/pyrimidine-nucleoside phosphorylase: SCD_n02187.
Cob(II)yrinate a,c diamide <=> Adenosyl cobyrinate a,c diamide. 2 ATP + 2 Cob(II)yrinate a,c diamide + [Reduced NADPH---hemoprotein reductase] <=> 2 Triphosphate + 2 Adenosyl cobyrinate a,c diamide + [Oxidized NADPH---hemoprotein reductase] (R12184, EC 2.5.1.17). Catalysed by cob(I)alamin adenosyltransferase: SCD_n02044.
Adenosyl cobyrinate hexaamide <=> Adenosyl cobinamide. ATP + Adenosyl cobyrinate hexaamide + (R)-1-Aminopropan-2-ol <=> ADP + Orthophosphate + Adenosyl cobinamide (R07302, EC 6.3.1.10). Catalysed by adenosylcobinamide-phosphate synthase: SCD_n02047.
Adenosyl cobyrinate hexaamide <=> Adenosyl cobinamide phosphate. Adenosyl cobyrinate hexaamide + D-1-Aminopropan-2-ol O-phosphate + ATP <=> Adenosyl cobinamide phosphate + ADP + Orthophosphate (R06529, EC 6.3.1.10). Catalysed by adenosylcobinamide-phosphate synthase: SCD_n02047.
N1-(5-Phospho-alpha-D-ribosyl)-5,6-dimethylbenzimidazole <=> alpha-Ribazole. N1-(5-Phospho-alpha-D-ribosyl)-5,6-dimethylbenzimidazole + H2O <=> alpha-Ribazole + Orthophosphate (R04594, EC 3.1.3.73). Catalysed by alpha-ribazole phosphatase: SCD_n02046.
Coproporphyrin III <=> Fe-coproporphyrin III. Fe-coproporphyrin III + 2 H+ <=> Coproporphyrin III + Fe2+ (R11329, EC 4.99.1.9). Catalysed by protoporphyrin/coproporphyrin ferrochelatase: SCD_n00907.
L-Leucine <=> 4-Methyl-2-oxopentanoate. L-Leucine + 2-Oxoglutarate <=> 4-Methyl-2-oxopentanoate + L-Glutamate (R01090, EC 2.6.1.42). Catalysed by branched-chain amino acid aminotransferase: SCD_n01959.
Oxaloacetate <=> L-Aspartate. L-Aspartate + 2-Oxoglutarate <=> Oxaloacetate + L-Glutamate (R00355, EC 2.6.1.1). Catalysed by aspartate aminotransferase: SCD_n00025, SCD_n01551.
Pyruvate <=> L-Alanine. L-Alanine + 2-Oxoglutarate <=> Pyruvate + L-Glutamate (R00258, EC 2.6.1.2). Catalysed by alanine-synthesizing transaminase: SCD_n01127.
Coenzyme M 7-mercaptoheptanoylthreonine-phosphate heterodisulfide <=> Coenzyme B + Coenzyme M. Coenzyme B + Coenzyme M + 2 Oxidized ferredoxin <=> Coenzyme M 7-mercaptoheptanoylthreonine-phosphate heterodisulfide + 2 Reduced ferredoxin + 2 H+ (R11931, EC 1.8.7.3). Catalysed by heterodisulfide reductase subunit B2: hdrB (SCD_n01881); heterodisulfide reductase subunit C2: hdrC (SCD_n01882).
Coenzyme M 7-mercaptoheptanoylthreonine-phosphate heterodisulfide <=> Coenzyme B + Coenzyme M. Coenzyme B + Coenzyme M + 2 Coenzyme F420 + 2 Reduced ferredoxin + 2 H+ <=> Coenzyme M 7-mercaptoheptanoylthreonine-phosphate heterodisulfide + 2 Reduced coenzyme F420 + 2 Oxidized ferredoxin (R11928, EC 1.8.98.4). Catalysed by heterodisulfide reductase subunit B2: hdrB; heterodisulfide reductase subunit C2: hdrC.
Coenzyme M 7-mercaptoheptanoylthreonine-phosphate heterodisulfide <=> Coenzyme B + Coenzyme M. Coenzyme B + Coenzyme M + 2 Reduced ferredoxin + 2 H+ <=> Coenzyme M 7-mercaptoheptanoylthreonine-phosphate heterodisulfide + 2 Oxidized ferredoxin + 2 Hydrogen (R11943, EC 1.8.98.5). Catalysed by heterodisulfide reductase subunit B2: hdrB; heterodisulfide reductase subunit C2: hdrC.
Coenzyme M 7-mercaptoheptanoylthreonine-phosphate heterodisulfide <=> Coenzyme B + Coenzyme M. Coenzyme B + Coenzyme M + 2 Reduced ferredoxin + 2 CO2 + 2 H+ <=> Coenzyme M 7-mercaptoheptanoylthreonine-phosphate heterodisulfide + 2 Oxidized ferredoxin + 2 Formate (R11944, EC 1.8.98.6). Catalysed by heterodisulfide reductase subunit B2: hdrB; heterodisulfide reductase subunit C2: hdrC.
Anthraniloyl-CoA <=> 2-Methylquinolin-4-ol. Anthraniloyl-CoA + 2 Malonyl-CoA <=> 2-Methylquinolin-4-ol + 3 CO2 + 3 CoA (R12049, EC 2.3.1.-). Catalysed by acyl carrier protein: SCD_n01532, SCD_n02768.
Indoleglycerol phosphate <=> Indole. Indoleglycerol phosphate <=> Indole + D-Glyceraldehyde 3-phosphate (R02340, EC 4.2.1.20). Catalysed by tryptophan synthase alpha chain: SCD_n00884; tryptophan synthase beta chain: SCD_n00881; tryptophan synthase beta chain: SCD_n00399.
Acetate <=> Acetyl phosphate. ATP + Acetate <=> ADP + Acetyl phosphate (R00315, EC 2.7.2.1). Catalysed by acetate kinase: SCD_n00705.
Acetate <=> Acetyl-CoA. ATP + Acetate + CoA <=> AMP + Diphosphate + Acetyl-CoA (R00235, EC 6.2.1.1). Catalysed by acetyl-CoA synthetase: acs (SCD_n01957).
5,10-Methylenetetrahydrofolate <=> 5-Methyltetrahydrofolate. 5-Methyltetrahydrofolate + NAD+ <=> 5,10-Methylenetetrahydrofolate + NADH + H+ (R07168, EC 1.5.1.54). Catalysed by methylenetetrahydrofolate reductase (NADH): SCD_n00422.
Thiamin monophosphate <=> Thiamine. Thiamin monophosphate + H2O <=> Thiamine + Orthophosphate (R02135, EC 3.1.3.1, 3.1.3.100). Catalysed by alkaline phosphatase: SCD_n02805; ribosome biogenesis GTPase / thiamine phosphate phosphatase: SCD_n01940.
L-Tryptophan <=> Tryptamine. L-Tryptophan <=> Tryptamine + CO2 (R00685, EC 4.1.1.105, 4.1.1.28). Catalysed by aromatic-L-amino-acid/L-tryptophan decarboxylase: SCD_n01639.
UDP-N-acetyl-alpha-D-glucosamine <=> UDP-2-acetamido-2,6-dideoxy-beta-L-arabino-hexos-4-ulose. UDP-N-acetyl-alpha-D-glucosamine <=> UDP-2-acetamido-2,6-dideoxy-beta-L-arabino-hexos-4-ulose + H2O (R09697, EC 4.2.1.115). Catalysed by UDP-N-acetylglucosamine 4,6-dehydratase: capD (SCD_n02907).
L-Threonine <=> 2-Oxobutanoate. L-Threonine <=> 2-Oxobutanoate + Ammonia (R00996, EC 4.3.1.19). Catalysed by threonine dehydratase: SCD_n00393.
7,8-Dihydroneopterin 3'-triphosphate <=> 6-Pyruvoyltetrahydropterin. 7,8-Dihydroneopterin 3'-triphosphate <=> 6-Pyruvoyltetrahydropterin + Triphosphate (R04286, EC 4.2.3.12). Catalysed by 6-pyruvoyltetrahydropterin/6-carboxytetrahydropterin synthase: SCD_n01059.
L-Serine <=> O-Acetyl-L-serine. L-Serine + Acetyl-CoA <=> O-Acetyl-L-serine + CoA (R00586, EC 2.3.1.30). Catalysed by serine O-acetyltransferase: SCD_n01252.
L-Tyrosine <=> Tyramine. L-Tyrosine <=> Tyramine + CO2 (R00736, EC 4.1.1.28). Catalysed by aromatic-L-amino-acid/L-tryptophan decarboxylase: SCD_n01639.
Ammonia <=> L-Glutamine. ATP + L-Glutamate + Ammonia <=> ADP + Orthophosphate + L-Glutamine (R00253, EC 6.3.1.2). Catalysed by glutamine synthetase: SCD_n00194.
Pseudaminic acid <=> CMP-pseudaminic acid. Pseudaminic acid + CTP <=> CMP-pseudaminic acid + Diphosphate (R09843, EC 2.7.7.81). Catalysed by pseudaminic acid cytidylyltransferase: SCD_n02905.
O-Phospho-L-homoserine <=> L-Threonine. O-Phospho-L-homoserine + H2O <=> L-Threonine + Orthophosphate (R01466, EC 4.2.3.1). Catalysed by threonine synthase: SCD_n01129.
4'-Dephosphorylated 1-PEtN-KDO-lipid A <=> H. pylori KDO-lipid A. 4'-Dephosphorylated 1-PEtN-KDO-lipid A + H2O <=> H. pylori KDO-lipid A + (R)-3-(Tetradecanoyloxy)hexadecanoic acid (R12204, EC 3.1.1.-). Catalysed by lipid A 3-O-deacylase: SCD_n01449, SCD_n01824.
L-Serine <=> Pyruvate. L-Serine <=> Pyruvate + Ammonia (R00220, EC 4.3.1.19). Catalysed by threonine dehydratase: SCD_n00393.
8-Amino-7-(carboxyamino)nonanoate <=> Dethiobiotin. 8-Amino-7-(carboxyamino)nonanoate + ATP <=> Dethiobiotin + ADP + Orthophosphate (R12934, EC 6.3.3.3). Catalysed by dethiobiotin synthetase: SCD_n02662.
Decaprenol phosphate + UDP-N-acetyl-D-glucosamine <=> GlcNAc-pyrophosphoryldecaprenol. UDP-N-acetyl-D-glucosamine + Decaprenol phosphate <=> UMP + GlcNAc-pyrophosphoryldecaprenol (R12075, EC 2.7.8.35). Catalysed by UDP-GlcNAc:undecaprenyl-phosphate/decaprenyl-phosphate GlcNAc-1-phosphate transferase: SCD_n01349.
1D-myo-Inositol 3-phosphate <=> myo-Inositol. 1D-myo-Inositol 3-phosphate + H2O <=> myo-Inositol + Orthophosphate (R01187, EC 3.1.3.25). Catalysed by myo-inositol-1(or 4)-monophosphatase: SCD_n01250, SCD_n02843.
5-Hydroxy-L-tryptophan <=> Serotonin. 5-Hydroxy-L-tryptophan <=> Serotonin + CO2 (R02701, EC 4.1.1.28). Catalysed by aromatic-L-amino-acid/L-tryptophan decarboxylase: SCD_n01639.
3,4-Dihydroxy-L-phenylalanine <=> Dopamine. 3,4-Dihydroxy-L-phenylalanine <=> Dopamine + CO2 (R02080, EC 4.1.1.28). Catalysed by aromatic-L-amino-acid/L-tryptophan decarboxylase: SCD_n01639.
Adenylyl sulfate <=> 3'-Phosphoadenylyl sulfate. ATP + Adenylyl sulfate <=> ADP + 3'-Phosphoadenylyl sulfate (R00509, EC 2.7.1.25). Catalysed by bifunctional enzyme CysN/CysC: sat.
UDP-alpha-D-galactose <=> UDP-glucose. UDP-glucose <=> UDP-alpha-D-galactose (R00291, EC 5.1.3.2). Catalysed by UDP-glucose 4-epimerase: SCD_n01333, SCD_n02392.
1-Acyl-sn-glycerol 3-phosphate <=> Phosphatidate. Phosphatidate + CoA <=> 1-Acyl-sn-glycerol 3-phosphate + Acyl-CoA (R02241, EC 2.3.1.51). Catalysed by 1-acyl-sn-glycerol-3-phosphate acyltransferase: SCD_n02566, SCD_n02773.
(S)-1-Pyrroline-5-carboxylate <=> L-Proline. L-Proline + NAD+ <=> (S)-1-Pyrroline-5-carboxylate + NADH + H+ (R01248, EC 1.5.1.2). Catalysed by pyrroline-5-carboxylate reductase: SCD_n00071.
dTDP-4-oxo-6-deoxy-D-glucose <=> dTDP-4-amino-4,6-dideoxy-D-galactose. dTDP-4-amino-4,6-dideoxy-D-galactose + 2-Oxoglutarate <=> dTDP-4-oxo-6-deoxy-D-glucose + L-Glutamate (R04438, EC 2.6.1.59). Catalysed by dTDP-4-amino-4,6-dideoxygalactose transaminase: SCD_n02885.
Prephenate <=> Phenylpyruvate. Prephenate <=> Phenylpyruvate + H2O + CO2 (R01373, EC 4.2.1.51). Catalysed by chorismate mutase / prephenate dehydratase: pheA.
Phenylpyruvate <=> L-Phenylalanine. L-Phenylalanine + 2-Oxoglutarate <=> Phenylpyruvate + L-Glutamate (R00694, EC 2.6.1.1, 2.6.1.9). Catalysed by aspartate aminotransferase: SCD_n00025, SCD_n01551; histidinol-phosphate aminotransferase: hisC, SCD_n01029.
Succinate semialdehyde <=> Succinate. Succinate semialdehyde + NAD+ + H2O <=> Succinate + NADH + H+ (R00713, EC 1.2.1.16). Catalysed by succinate-semialdehyde dehydrogenase / glutarate-semialdehyde dehydrogenase: SCD_n00395.
Succinate semialdehyde <=> Succinate. Succinate semialdehyde + NADP+ + H2O <=> Succinate + NADPH + H+ (R00714, EC 1.2.1.16, 1.2.1.79). Catalysed by succinate-semialdehyde dehydrogenase / glutarate-semialdehyde dehydrogenase: SCD_n00395.
Siroheme <=> 12,18-Didecarboxysiroheme. Siroheme <=> 12,18-Didecarboxysiroheme + 2 CO2 (R12000, EC 4.1.1.111). Catalysed by siroheme decarboxylase: SCD_n00373, SCD_n00374, SCD_n00375.
L-Arogenate <=> L-Phenylalanine. L-Arogenate <=> L-Phenylalanine + H2O + CO2 (R00691, EC 4.2.1.51). Catalysed by chorismate mutase / prephenate dehydratase: pheA.
UDP-glucuronate <=> UDP-D-xylose. UDP-glucuronate <=> UDP-D-xylose + CO2 (R01384, EC 4.1.1.35). Catalysed by UDP-glucuronate decarboxylase: SCD_n02332.
GDP-4-dehydro-6-deoxy-D-mannose <=> GDP-L-fucose. GDP-L-fucose + NADP+ <=> GDP-4-dehydro-6-deoxy-D-mannose + NADPH + H+ (R05692, EC 1.1.1.271). Catalysed by GDP-L-fucose synthase: SCD_n01351.
UDP-N-acetyl-alpha-D-glucosamine <=> UDP-N-acetyl-D-mannosamine (R00420, EC 5.1.3.14). Catalysed by UDP-N-acetylglucosamine 2-epimerase (non-hydrolysing): wecB (SCD_n02954), SCD_n02979.
Hexadecanoic acid <=> Palmitoyl-CoA. ATP + Hexadecanoic acid + CoA <=> AMP + Palmitoyl-CoA + Diphosphate (R01280, EC 6.2.1.3). Catalysed by long-chain-fatty-acid---CoA ligase: SCD_n00075.
Ubiquinone + NADH + H+ => Ubiquinol + NAD+. Ubiquinone + NADH + H+ + 4 H+ <=> Ubiquinol + NAD+ + 4 H+ (R11945, EC 7.1.1.2). Catalysed by NADH-quinone oxidoreductase subunit A: SCD_n00939; NADH-quinone oxidoreductase subunit B: nuoB (SCD_n00940); NADH-quinone oxidoreductase subunit C: nuoC (SCD_n00941); NADH-quinone oxidoreductase subunit D: nuoD (SCD_n00942); NADH-quinone oxidoreductase subunit E: nuoE (SCD_n00943); NADH-quinone oxidoreductase subunit F: SCD_n00944; NADH-quinone oxidoreductase subunit G: SCD_n00945; NADH-quinone oxidoreductase subunit H: nuoH (SCD_n00946); NADH-quinone oxidoreductase subunit I: SCD_n00947; NADH-quinone oxidoreductase subunit J: nuoJ (SCD_n00948); NADH-quinone oxidoreductase subunit K: SCD_n00949; NADH-quinone oxidoreductase subunit L: nuoL (SCD_n00950); NADH-quinone oxidoreductase subunit M: nuoM (SCD_n00951); NADH-quinone oxidoreductase subunit N: SCD_n00952.
D-Ribose 5-phosphate <=> 5-Phospho-alpha-D-ribose 1-diphosphate. ATP + D-Ribose 5-phosphate <=> AMP + 5-Phospho-alpha-D-ribose 1-diphosphate (R01049, EC 2.7.6.1). Catalysed by ribose-phosphate pyrophosphokinase: prsA (SCD_n02621).
Thiosulfate <=> Sulfate. Thiosulfate + 5 H2O + 8 Ferricytochrome c <=> 2 Sulfate + 8 Ferrocytochrome c + 10 H+ (R10151). Catalysed by L-cysteine S-thiosulfotransferase: soxA (SCD_n02409); L-cysteine S-thiosulfotransferase: soxX (SCD_n02412); S-sulfosulfanyl-L-cysteine sulfohydrolase: soxB (SCD_n02408); sulfur-oxidizing protein SoxY: soxY (SCD_n02411); sulfur-oxidizing protein SoxZ: soxZ (SCD_n02410).
Hydrogen sulfide <=> Sulfur. Hydrogen sulfide + 2 Ferricytochrome c <=> Sulfur + 2 Ferrocytochrome c + 2 H+ (R09499, EC 1.8.2.3). Catalysed by sulfide dehydrogenase [flavocytochrome c] flavoprotein chain: soxF (SCD_n00382); cytochrome subunit of sulfide dehydrogenase: soxE (SCD_n00367), soxE (SCD_n00381).
2-Oxoadipate <=> Glutaryl-CoA. 2-Oxoadipate + CoA + NAD+ <=> Glutaryl-CoA + CO2 + NADH + H+ (R01933, EC 1.2.1.-). Catalysed by dihydrolipoyl dehydrogenase: SCD_n00853, lpdA3, SCD_n02704; 2-oxoglutarate dehydrogenase E2 component (dihydrolipoamide succinyltransferase): sucB.
Malonyl-[acyl-carrier protein] + Hexadecanoyl-[acp] <=> 3-Oxostearoyl-[acp]. Hexadecanoyl-[acp] + Malonyl-[acyl-carrier protein] <=> 3-Oxostearoyl-[acp] + Acyl-carrier protein + CO2 (R07762, EC 2.3.1.179, 2.3.1.41). Catalysed by 3-oxoacyl-[acyl-carrier-protein] synthase I: SCD_n02759; 3-oxoacyl-[acyl-carrier-protein] synthase II: fabF.
3-Oxostearoyl-[acp] <=> (3R)-3-Hydroxyoctadecanoyl-[acyl-carrier protein]. 3-Oxostearoyl-[acp] + NADPH + H+ <=> (3R)-3-Hydroxyoctadecanoyl-[acyl-carrier protein] + NADP+ (R07763, EC 1.1.1.100). Catalysed by 3-oxoacyl-[acyl-carrier protein] reductase: fabG, SCD_n02756.
(3R)-3-Hydroxyoctadecanoyl-[acyl-carrier protein] <=> (2E)-Octadecenoyl-[acp]. (3R)-3-Hydroxyoctadecanoyl-[acyl-carrier protein] <=> (2E)-Octadecenoyl-[acp] + H2O (R07764, EC 2.3.1.-, 4.2.1.-). Catalysed by 3-hydroxyacyl-[acyl-carrier-protein] dehydratase: SCD_n01624, SCD_n02765.
(2E)-Octadecenoyl-[acp] <=> Octadecanoyl-[acyl-carrier protein]. (2E)-Octadecenoyl-[acp] + NADH + H+ <=> Octadecanoyl-[acyl-carrier protein] + NAD+ (R07765, EC 1.3.1.9). Catalysed by enoyl-[acyl-carrier protein] reductase I: SCD_n01159.

The pathway described above: Metabolic pathways - Sulfuricella denitrificans
KEGG pathway sdr01100
